Pyrimidine synthesis in Staphylococcus aureus subsp aureus CIGC93
Subsystem of AGORA2 Staphylococcus aureus subsp aureus CIGC93, a genome-scale metabolic model of Staphylococcus aureus subsp aureus CIGC93, version 2.01. It holds 23 reactions and 14 genes.

- 2 ATP + L-glutamine + Water + Bicarbonate => 2 ADP + Carbamoyl phosphate + L-glutamate + 2 proton + hydrogenphosphate in the cytosol. Carbamoyl-Phosphate Synthase (Glutamine-Hydrolysing) (EC 6.3.5.5), encoded by 931460.3.1244_4.peg or 931460.3.1245_1.peg.
- L-aspartate + Carbamoyl phosphate => N-Carbamoyl-L-aspartate + proton + hydrogenphosphate in the cytosol. aspartate carbamoyltransferase (EC 2.1.3.2), encoded by 931460.3.1242_5.peg.
- (S)-dihydroorotate + Water <=> N-Carbamoyl-L-aspartate + proton in the cytosol. Dihydroorotase (EC 3.5.2.3), encoded by 931460.3.1243_6.peg.
- ATP + L-glutamine + Water + UTP => ADP + CTP + L-glutamate + 2 proton + hydrogenphosphate in the cytosol. CTP Synthase (Glutamine) (EC 6.3.4.2), encoded by 931460.3.2084_19.peg.
- (S)-dihydroorotate + Ubiquinone-8 => Orotate + Ubiquinol-8 in the cytosol. dihydoorotic acid dehydrogenase (quinone8) (EC 1.3.5.2), encoded by 931460.3.91_12.peg.
- Orotate + 5-Phospho-alpha-D-ribose 1-diphosphate => Orotidine 5-phosphate + Diphosphate in the cytosol. Orotidine-5-phosphate pyrophosphate phosphoribosyltransferase (EC 2.4.2.10), encoded by 931460.3.1247_13.peg.
- proton + Orotidine 5-phosphate => Carbon dioxide + UMP in the cytosol. Orotidine-5-Phosphate Decarboxylase (EC 4.1.1.23), encoded by 931460.3.1246_14.peg.
- (S)-dihydroorotate + Menaquinone 8 => Menaquinol 8 + Orotate in the cytosol. dihydroorotic acid (menaquinone-8) (EC 1.3.5.2), encoded by 931460.3.91_12.peg.
- ATP + Uridine => ADP + proton + UMP in the cytosol. Uridine Kinase (ATP:Uridine) (EC 2.7.1.213, 2.7.1.48), encoded by DH42_RS12090.
- Cytidine + dCTP => CMP + dCDP + proton in the cytosol. cytidine kinase (dCTP:Cytidine) (EC 2.7.1.48), encoded by DH42_RS12090.
- Cytidine + dUTP => CMP + dUDP + proton in the cytosol. cytidine kinase (dUTP:Cytidine) (EC 2.7.1.48), encoded by DH42_RS12090.
- Cytidine + dATP => CMP + dADP + proton in the cytosol. cytidine kinase (dATP:Cytidine) (EC 2.7.1.48), encoded by DH42_RS12090.
- Cytidine + dGTP => CMP + dGDP + proton in the cytosol. cytidine kinase (dGTP:Cytidine) (EC 2.7.1.48), encoded by DH42_RS12090.
- Cytidine + dTTP => CMP + dTDP + proton in the cytosol. cytidine kinase (dTTP:Cytidine) (EC 2.7.1.48), encoded by DH42_RS12090.
- GTP + Uridine => GDP + proton + UMP in the cytosol. uridine kinase (GTP:Uridine) (EC 2.7.1.48), encoded by DH42_RS12090.
- ITP(3-) + Uridine => proton + IDP(3-) + UMP in the cytosol. uridine kinase (ITP:Uridine) (EC 2.7.1.48), encoded by DH42_RS12090.
- Uridine + UTP => proton + UDP + UMP in the cytosol. uridine kinase (UTP:Uridine) (EC 2.7.1.48), encoded by DH42_RS12090.
- dCTP + Uridine => dCDP + proton + UMP in the cytosol. uridine kinase (dCTP:Uridine) (EC 2.7.1.48), encoded by DH42_RS12090.
- dUTP + Uridine => dUDP + proton + UMP in the cytosol. uridine kinase (dUTP:Uridine) (EC 2.7.1.48), encoded by DH42_RS12090.
- dATP + Uridine => dADP + proton + UMP in the cytosol. uridine kinase (dATP:Uridine) (EC 2.7.1.48), encoded by DH42_RS12090.
- dGTP + Uridine => dGDP + proton + UMP in the cytosol. uridine kinase (dGTP:Uridine) (EC 2.7.1.48), encoded by DH42_RS12090.
- dTTP + Uridine => dTDP + proton + UMP in the cytosol. uridine kinase (dTTP:Uridine) (EC 2.7.1.48), encoded by DH42_RS12090.
- alpha-D-Ribose 5-phosphate + uracil <=> Water + Pseudouridine 5-phosphate in the cytosol. yUMP synthetase (EC 4.2.1.70), encoded by (DH42_RS14825 and DH42_RS10435) or (DH42_RS11515 and unknown genes and DH42_RS10060 and unknown gene and DH42_RS12745).

Genes: 931460.3.1242_5.peg, 931460.3.1244_4.peg, 931460.3.1245_1.peg, 931460.3.2084_19.peg, 931460.3.91_12.peg, 931460.3.1243_6.peg, 931460.3.1246_14.peg, 931460.3.1247_13.peg, DH42_RS12090, DH42_RS14825, DH42_RS10435, DH42_RS11515, DH42_RS10060, DH42_RS12745